One subsystem of AGORA2 Helicobacter pylori F30, a genome-scale metabolic model of Helicobacter pylori F30, version 2.01: 12 reactions and 13 genes.
Reactions are grouped by the subsystem they have in other AGORA2 strains.

reaction | equation | compartment | EC | gene rule | PMID
Erythrose 4-phosphate dehydrogenase | D-Erythrose 4-phosphate + Water + Nicotinamide adenine dinucleotide <=> 4-Phospho-D-erythronate + 2 proton + Nicotinamide adenine dinucleotide - reduced | cytoplasm | 1.2.1.72 | 866345.4.444.peg or 866345.4.55.peg | -
Erythronate 4-phosphate (4per) dehydrogenase | 4-Phospho-D-erythronate + Nicotinamide adenine dinucleotide <=> proton + Nicotinamide adenine dinucleotide - reduced + 2-Oxo-3-hydroxy-4-phosphobutanoate | cytoplasm | 1.1.1.290 | 866345.4.1241_4.peg or 866345.4.344_4.peg | -
O-Phospho-4-hydroxy-L-threonine:2-oxoglutarate aminotransferase | L-glutamate + 2-Oxo-3-hydroxy-4-phosphobutanoate <=> 2-Oxoglutarate + O-Phospho-4-hydroxy-L-threonine | cytoplasm | 2.6.1.52 | 866345.4.630.peg | -
4-Hydroxy-L-threonine synthase | Water + O-Phospho-4-hydroxy-L-threonine => 4-Hydroxy-L-threonine + hydrogenphosphate | cytoplasm | 4.2.3.1 | HPF30_RS06095 or WP_001117348.1 | -
NAD-dependent threonine 4-phosphate dehydrogenase | Nicotinamide adenine dinucleotide + O-Phospho-4-hydroxy-L-threonine <=> 2-Amino-3-oxo-4-phosphonooxybutyrate + proton + Nicotinamide adenine dinucleotide - reduced | cytoplasm | 1.1.1.262 | 866345.4.1569_6.peg | -
4-hydroxythreonine-4-phosphate dehydrogenase | 2-Amino-3-oxo-4-phosphonooxybutyrate + proton => 3-Amino-2-oxopropyl phosphate + Carbon dioxide | cytoplasm | 1.1.1.262 | HPF30_RS07605 or WP_001075065.1 | -
pyridoxine 5-phosphate synthase | 3-Amino-2-oxopropyl phosphate + 1-deoxy-D-xylulose 5-phosphate => 2 Water + proton + Pyridoxine 5-phosphate + hydrogenphosphate | cytoplasm | 2.6.99.2 | 866345.4.1568.peg | -
4-(phosphonooxy)threonine:NAD oxidoreductase | Nicotinamide adenine dinucleotide + O-Phospho-4-hydroxy-L-threonine <=> 3-Amino-2-oxopropyl phosphate + Carbon dioxide + Nicotinamide adenine dinucleotide - reduced | cytoplasm | - | WP_001075065.1 or HPF30_RS07605 | -
Pyridoxine biosynthesis glutamine amidotransferase | Glyceraldehyde 3-phosphate + L-glutamine + D-ribulose 5-phosphate(2-) => L-glutamate + 3 Water + proton + hydrogenphosphate + Pyridoxal 5-phosphate | cytoplasm | 2.4.2.- | - | -
Pyridoxamine Kinase | ATP + Pyridoxamine => ADP + proton + Pyridoxamine 5-phosphate | cytoplasm | 2.7.1.35 | WP_000261737.1 or HPF30_RS04670 | -
Pyridoxal Kinase | ATP + Pyridoxal => ADP + proton + Pyridoxal 5-phosphate | cytoplasm | 2.7.1.35 | HPF30_RS04670 or WP_000261737.1 | -
Pyridoxine Kinase | ATP + Pyridoxine => ADP + proton + Pyridoxine 5-phosphate | cytoplasm | 2.7.1.35 | WP_000261737.1 or HPF30_RS04670 | -

Subsystem: Vitamin B6 metabolism